Fatty acid elongation in Methylobacterium sp. Leaf92
Subsystem of Methylobacterium_sp__Leaf92_SEED_model (roschlec/phdproject), a genome-scale metabolic model of Methylobacterium sp. Leaf92. It holds 19 reactions and 7 genes.
The model file names no subsystems; reactions are grouped by the subsystem or pathway that their identifiers have in BiGG, VMH, KEGG or MetaCyc, so a group may be only a fragment of its pathway.

reaction | equation | compartment | EC | gene rule | PMID
rxn03239_c0: (S)-3-Hydroxyhexadecanoyl-CoA:NAD+ oxidoreductase | NAD + (S)-3-Hydroxyhexadecanoyl-CoA ⇌ NADH + H+ + 3-Oxopalmitoyl-CoA | cytosol_0 | 1.1.1.211, 1.1.1.35 | (fig|1736248.4.peg.498 and fig|1736248.4.peg.498) or fig|1736248.4.peg.498 | -
rxn02804_c0: myristoyl-CoA:acetylCoA C-myristoyltransferase | Acetyl-CoA + Myristoyl-CoA ⇌ CoA + 3-Oxopalmitoyl-CoA | cytosol_0 | 2.3.1.155, 2.3.1.16 | fig|1736248.4.peg.495 | -
rxn03248_c0: Hexanoyl-CoA:acetyl-CoA C-acyltransferase | Acetyl-CoA + Hexanoyl-CoA ⇌ CoA + 3-Oxooctanoyl-CoA | cytosol_0 | 2.3.1.16 | fig|1736248.4.peg.495 | -
rxn03246_c0: (S)-Hydroxyoctanoyl-CoA:NAD+ oxidoreductase | NAD + (S)-Hydroxyoctanoyl-CoA ⇌ NADH + H+ + 3-Oxooctanoyl-CoA | cytosol_0 | 1.1.1.211, 1.1.1.35 | (fig|1736248.4.peg.498 and fig|1736248.4.peg.498) or fig|1736248.4.peg.498 | -
rxn03245_c0: (S)-Hydroxydecanoyl-CoA hydro-lyase | (S)-Hydroxydecanoyl-CoA ⇌ H2O + (2E)-Decenoyl-CoA | cytosol_0 | 4.2.1.17, 4.2.1.74 | fig|1736248.4.peg.3836 or fig|1736248.4.peg.4052 or fig|1736248.4.peg.2443 | -
rxn02911_c0: (S)-3-Hydroxydodecanoyl-CoA hydro-lyase | (S)-3-Hydroxydodecanoyl-CoA ⇌ H2O + (2E)-Dodecenoyl-CoA | cytosol_0 | 4.2.1.17, 4.2.1.74 | fig|1736248.4.peg.3836 or fig|1736248.4.peg.2443 or fig|1736248.4.peg.4052 | -
rxn06777_c0: (S)-3-Hydroxytetradecanoyl-CoA:NAD+ oxidoreductase | NAD + (S)-3-Hydroxytetradecanoyl-CoA ⇌ NADH + H+ + 3-Oxotetradecanoyl-CoA | cytosol_0 | 1.1.1.211, 1.1.1.35 | (fig|1736248.4.peg.498 and fig|1736248.4.peg.498) or fig|1736248.4.peg.498 | -
rxn06510_c0: Lauroyl-CoA:acetyl-CoA C-acyltransferase | Acetyl-CoA + Lauroyl-CoA ⇌ CoA + 3-Oxotetradecanoyl-CoA | cytosol_0 | 2.3.1.16 | fig|1736248.4.peg.495 | -
rxn03240_c0: (S)-3-Hydroxyhexadecanoyl-CoA hydro-lyase | (S)-3-Hydroxyhexadecanoyl-CoA ⇌ H2O + (2E)-Hexadecenoyl-CoA | cytosol_0 | 4.2.1.17, 4.2.1.74 | fig|1736248.4.peg.3836 or fig|1736248.4.peg.4052 or fig|1736248.4.peg.2443 | -
rxn03244_c0: (S)-Hydroxydecanoyl-CoA:NAD+ oxidoreductase | NAD + (S)-Hydroxydecanoyl-CoA ⇌ NADH + H+ + 3-Oxodecanoyl-CoA | cytosol_0 | 1.1.1.211, 1.1.1.35 | (fig|1736248.4.peg.498 and fig|1736248.4.peg.498) or fig|1736248.4.peg.498 | -
rxn02680_c0: Octanoyl-CoA:acetyl-CoA C-acyltransferase | Acetyl-CoA + Octanoyl-CoA ⇌ CoA + 3-Oxodecanoyl-CoA | cytosol_0 | 2.3.1.16 | fig|1736248.4.peg.495 | -
rxn03247_c0: (S)-Hydroxyoctanoyl-CoA hydro-lyase | (S)-Hydroxyoctanoyl-CoA ⇌ H2O + (2E)-Octenoyl-CoA | cytosol_0 | 4.2.1.17, 4.2.1.74 | fig|1736248.4.peg.3836 or fig|1736248.4.peg.4052 or fig|1736248.4.peg.2443 | -
rxn03243_c0: Decanoyl-CoA:acetyl-CoA C-acyltransferase | Acetyl-CoA + Decanoyl-CoA ⇌ CoA + 3-Oxododecanoyl-CoA | cytosol_0 | 2.3.1.16 | fig|1736248.4.peg.495 | -
rxn03242_c0: (S)-3-Hydroxydodecanoyl-CoA:NAD+ oxidoreductase | NAD + (S)-3-Hydroxydodecanoyl-CoA ⇌ NADH + H+ + 3-Oxododecanoyl-CoA | cytosol_0 | 1.1.1.211, 1.1.1.35 | (fig|1736248.4.peg.498 and fig|1736248.4.peg.498) or fig|1736248.4.peg.498 | -
rxn06037_c0: (3S)-3-Hydroxyacyl-CoA:NAD+ oxidoreductase | NAD + (S)-3-Hydroxyacyl-CoA ⇌ NADH + H+ + 3-Oxoacyl-CoA | cytosol_0 | 1.1.1.-, 1.1.1.211, 1.1.1.35 | fig|1736248.4.peg.498 | -
rxn06038_c0: (3R)-3-Hydroxyacyl-CoA:NADP+ oxidoreductase | NADP + (R)-3-Hydroxyacyl-CoA ⇌ NADPH + H+ + 3-Oxoacyl-CoA | cytosol_0 | 1.1.1.330, 1.1.1.36 | fig|1736248.4.peg.4840 | -
rxn03249_c0: (S)-Hydroxyhexanoyl-CoA:NAD+ oxidoreductase | NAD + (S)-Hydroxyhexanoyl-CoA ⇌ NADH + H+ + 3-Oxohexanoyl-CoA | cytosol_0 | 1.1.1.211, 1.1.1.35 | (fig|1736248.4.peg.498 and fig|1736248.4.peg.498) or fig|1736248.4.peg.498 | -
rxn00874_c0: butanoyl CoA acetyl CoA C butanoyltransferase | Acetyl-CoA + Butyryl-CoA ⇌ CoA + 3-Oxohexanoyl-CoA | cytosol_0 | 2.3.1.16, 2.3.1.9 | fig|1736248.4.peg.495 or (fig|1736248.4.peg.495 or fig|1736248.4.peg.4841) | -
rxn03241_c0: (S)-3-Hydroxytetradecanoyl-CoA hydro-lyase | (S)-3-Hydroxytetradecanoyl-CoA ⇌ H2O + (2E)-Tetradecenoyl-CoA | cytosol_0 | 4.2.1.17, 4.2.1.74 | fig|1736248.4.peg.2443 or fig|1736248.4.peg.4052 or fig|1736248.4.peg.3836 | -

Genes: fig|1736248.4.peg.498, fig|1736248.4.peg.495, fig|1736248.4.peg.3836, fig|1736248.4.peg.4052, fig|1736248.4.peg.2443, fig|1736248.4.peg.4841, fig|1736248.4.peg.4840